One subsystem of Rectum.out.p_ctg.gfa.seq.fa.len.linear.fa.bin.1402 (ParkinsonLab/ChickenGIT_modeling), a genome-scale metabolic model of an organism or community that the file does not name: 4 reactions and 2 genes.

1. acetaldehyde:NAD+ oxidoreductase (CoA-acetylating), EC 1.2.1.10
   NAD + CoA + Acetaldehyde <-> H+ + NADH + Acetyl-CoA  (cytosol)
   Genes: Rectum_out_p_ctg_gfa_seq_fa_len_linear_f_172531_174447

2. D-Ribose 1,5-phosphomutase, EC 5.4.2.2, 2.7.5.1
   Ribose 1-phosphate <-> ribose-5-phosphate  (cytosol)
   Genes: Rectum_out_p_ctg_gfa_seq_fa_len_linear_f_940355_938793

3. butanal:NAD+ oxidoreductase (CoA-acylating), EC 1.2.1.57
   NAD + CoA + Butanal <-> H+ + NADH + Butyryl-CoA  (cytosol)
   Genes: Rectum_out_p_ctg_gfa_seq_fa_len_linear_f_172531_174447

4. D-Ribose 1,5-phosphomutase, EC 5.4.2.2, 2.7.5.1
   Ribose 1-phosphate <-> alpha-D-Ribose 5-phosphate  (cytosol)
   Genes: Rectum_out_p_ctg_gfa_seq_fa_len_linear_f_940355_938793

Genes: Rectum_out_p_ctg_gfa_seq_fa_len_linear_f_172531_174447, Rectum_out_p_ctg_gfa_seq_fa_len_linear_f_940355_938793

Subsystem: 2'-deoxy-alpha-D-ribose 1-phosphate degradation